Selenocompound metabolism - Streptococcus suis D9 (serotype 7)
KEGG pathway ssq00450
Organism: Streptococcus suis D9 (serotype 7) (Prokaryotes > Bacteria > Bacilli > Streptococcus)
Derived from the reference map by orthology, which does not show that the pathway is active here.
Class: Metabolism > Metabolism of other amino acids

Reactions:
* L-Selenocysteine => L-Alanine + Hydrogen selenide. L-Selenocysteine + Reduced acceptor <=> Hydrogen selenide + L-Alanine + Acceptor (R03599, EC 4.4.1.16). Catalysed by cysteine desulfurase / selenocysteine lyase: csdB (SSUD9_1901).
* L-Selenocysteine => L-Selenocystathionine. O-Phosphorylhomoserine + L-Selenocysteine <=> L-Selenocystathionine + Orthophosphate (R04944, EC 2.5.1.48). Catalysed by cystathionine gamma-synthase: SSUD9_1554.
* L-Selenocystathionine => Selenohomocysteine. L-Selenocystathionine + H2O <=> Selenohomocysteine + Ammonia + Pyruvate (R04941, EC 4.4.1.13). Catalysed by cysteine-S-conjugate beta-lyase: SSUD9_1553.
* Selenohomocysteine => L-Selenomethionine. Selenohomocysteine + 5-Methyltetrahydropteroyltri-L-glutamate <=> L-Selenomethionine + Tetrahydropteroyltri-L-glutamate (R09365, EC 2.1.1.14). Catalysed by 5-methyltetrahydropteroyltriglutamate--homocysteine methyltransferase: metE (SSUD9_1781).
* L-Selenomethionine => Selenomethionyl-tRNA(Met). ATP + L-Selenomethionine + tRNA(Met) <=> AMP + Diphosphate + Selenomethionyl-tRNA(Met) (R04773, EC 6.1.1.10). Catalysed by methionyl-tRNA synthetase: metG (SSUD9_1404).
* L-Selenocysteine => L-Selenocystathionine. O-Succinyl-L-homoserine + L-Selenocysteine <=> L-Selenocystathionine + Succinate (R04946, EC 2.5.1.48). Catalysed by cystathionine gamma-synthase: SSUD9_1554.
* Selenite => Hydrogen selenide. Hydrogen selenide + 3 NADP+ + 3 H2O <=> Selenite + 3 NADPH + 5 H+ (R03596, EC 1.8.1.9). Catalysed by thioredoxin reductase (NADPH): SSUD9_1743.
* Methylselenic acid => Methaneselenol. 2 NADPH + 2 H+ + Methylselenic acid <=> 2 NADP+ + 2 H2O + Methaneselenol (R09372, EC 1.8.1.9). Catalysed by thioredoxin reductase (NADPH): SSUD9_1743.

Compounds on the reference map, across all species:
Protein; L-Alanine; Hydrogen selenide; Dimethyl selenide; Selenophosphoric acid; L-Selenomethionine; Selenomethionyl-tRNA(Met); Selenite; Adenylyl selenate; L-Selenocysteine; Se-Methyl-L-selenocysteine; Se-Methylselenomethionine; gamma-Glutamyl-Se-methylselenocysteine; Selenate; Selenohomocysteine; L-Selenocystathionine; Methaneselenol; L-Seryl-tRNA(Sec); L-Selenocysteinyl-tRNA(Sec); O-Phosphoseryl-tRNA(Sec); Selenodiglutathione; Glutathioselenol; Trimethylselenonium; 1-Methylseleno-N-acetyl-D-galactosamine; Methylselenic acid; Methylselenopyruvate; Methylselenocysteine Se-oxide
